AGORA2 Escherichia coli LCT EC59: Transport, periplasmatic (part 6 of 6)
Organism: Escherichia coli LCT EC59
1135 reactions.

reaction | equation | compartment | EC | gene rule | PMID
Glucuronate transport in via proton symport SCH 57871 Glucuronide, periplasmatic | H+ [periplasm] + SCH 57871 Glucuronide [periplasm] => H+ [cytosol] + SCH 57871 Glucuronide [cytosol] | several | - | - | -
beta-glucuronidase reaction product export SCH 57871, periplasmatic | SCH 57871 [cytosol] => SCH 57871 [periplasm] | several | - | - | -
SCH 57871 diffusion extracellular to periplasm | SCH 57871 [extracellular space] <=> SCH 57871 [periplasm] | several | - | - | -
selenite diffusion extracellular to periplasm | selenite [extracellular space] <=> selenite [periplasm] | several | - | - | -
selenate diffusion extracellular to periplasm | selenate [extracellular space] <=> selenate [periplasm] | several | - | - | -
D-serine diffusion extracellular to periplasm | D-serine [extracellular space] <=> D-serine [periplasm] | several | - | - | -
d_Serine transport via proton symport, periplasmatic | H+ [periplasm] + D-serine [periplasm] <=> H+ [cytosol] + D-serine [cytosol] | several | - | - | -
L-serine diffusion extracellular to periplasm | L-serine [extracellular space] <=> L-serine [periplasm] | several | - | - | -
Major Facilitator (Mfs) Tcdb:2.A.18.8.1, periplasmatic | H+ [periplasm] + L-serine [periplasm] => H+ [cytosol] + L-serine [cytosol] | several | - | - | -
Major Facilitator (Mfs) Tcdb:2.A.1.44.1, periplasmatic | L-serine [periplasm] <=> L-serine [cytosol] | several | - | - | -
Nw 1689 Acyl Glucuronide diffusion extracellular to periplasm | Nw 1689 Acyl Glucuronide [extracellular space] <=> Nw 1689 Acyl Glucuronide [periplasm] | several | - | - | -
Glucuronate transport in via proton symport Nw 1689 Acyl Glucuronide, periplasmatic | H+ [periplasm] + Nw 1689 Acyl Glucuronide [periplasm] => H+ [cytosol] + Nw 1689 Acyl Glucuronide [cytosol] | several | - | - | -
beta-glucuronidase reaction product export Nw 1689 (N-Dealkylated Safinamide), periplasmatic | Nw 1689 (N-Dealkylated Safinamide) [cytosol] => Nw 1689 (N-Dealkylated Safinamide) [periplasm] | several | - | - | -
Nw 1689 (N-Dealkylated Safinamide) diffusion extracellular to periplasm | Nw 1689 (N-Dealkylated Safinamide) [extracellular space] <=> Nw 1689 (N-Dealkylated Safinamide) [periplasm] | several | - | - | -
Sulfathiazole Glucuronide diffusion extracellular to periplasm | Sulfathiazole Glucuronide [extracellular space] <=> Sulfathiazole Glucuronide [periplasm] | several | - | - | -
Glucuronate transport in via proton symport Sulfathiazole Glucuronide, periplasmatic | H+ [periplasm] + Sulfathiazole Glucuronide [periplasm] => H+ [cytosol] + Sulfathiazole Glucuronide [cytosol] | several | - | - | -
beta-glucuronidase reaction product export Sulfathiazole, periplasmatic | Sulfathiazole [cytosol] => Sulfathiazole [periplasm] | several | - | - | -
Sulfathiazole diffusion extracellular to periplasm | Sulfathiazole [extracellular space] <=> Sulfathiazole [periplasm] | several | - | - | -
Siroheme diffusion extracellular to periplasm | Siroheme [extracellular space] <=> Siroheme [periplasm] | several | - | - | -
Siroheme transport via ABC system, periplasmatic | ATP [cytosol] + H2O [cytosol] + Siroheme [periplasm] => ADP [cytosol] + H+ [cytosol] + phosphate [cytosol] + Siroheme [cytosol] | several | - | - | -
simvastatin-acyl-glucuronide diffusion extracellular to periplasm | simvastatin-acyl-glucuronide [extracellular space] <=> simvastatin-acyl-glucuronide [periplasm] | several | - | - | -
Glucuronate transport in via proton symport simvastatin-acyl-glucuronide, periplasmatic | H+ [periplasm] + simvastatin-acyl-glucuronide [periplasm] => H+ [cytosol] + simvastatin-acyl-glucuronide [cytosol] | several | - | - | -
2-Sulfamoylacetylphenol Glucuronide diffusion extracellular to periplasm | 2-Sulfamoylacetylphenol Glucuronide [extracellular space] <=> 2-Sulfamoylacetylphenol Glucuronide [periplasm] | several | - | - | -
Glucuronate transport in via proton symport 2-Sulfamoylacetylphenol Glucuronide, periplasmatic | H+ [periplasm] + 2-Sulfamoylacetylphenol Glucuronide [periplasm] => H+ [cytosol] + 2-Sulfamoylacetylphenol Glucuronide [cytosol] | several | - | - | -
beta-glucuronidase reaction product export 2-Sulfamoylacetylphenol, periplasmatic | 2-Sulfamoylacetylphenol [cytosol] => 2-Sulfamoylacetylphenol [periplasm] | several | - | - | -
2-Sulfamoylacetylphenol diffusion extracellular to periplasm | 2-Sulfamoylacetylphenol [extracellular space] <=> 2-Sulfamoylacetylphenol [periplasm] | several | - | - | -
beta-glucuronidase reaction product export simvastatin dihydroxy acid form, periplasmatic | simvastatin dihydroxy acid form [cytosol] => simvastatin dihydroxy acid form [periplasm] | several | - | - | -
simvastatin dihydroxy acid form diffusion extracellular to periplasm | simvastatin dihydroxy acid form [extracellular space] <=> simvastatin dihydroxy acid form [periplasm] | several | - | - | -
SN38 glucuronide diffusion extracellular to periplasm | SN38 glucuronide [extracellular space] <=> SN38 glucuronide [periplasm] | several | - | - | -
Glucuronate transport in via proton symport SN38 glucuronide, periplasmatic | H+ [periplasm] + SN38 glucuronide [periplasm] => H+ [cytosol] + SN38 glucuronide [cytosol] | several | - | - | -
beta-glucuronidase reaction product export SN-38 (active metabolite of irinotecan), periplasmatic | SN-38 [cytosol] => SN-38 [periplasm] | several | - | - | -
SN-38 diffusion extracellular to periplasm | SN-38 [extracellular space] <=> SN-38 [periplasm] | several | - | - | -
sulfate diffusion extracellular to periplasm | sulfate [extracellular space] <=> sulfate [periplasm] | several | - | - | -
sulfate transport in via proton symport, periplasmatic | H+ [periplasm] + sulfate [periplasm] <=> H+ [cytosol] + sulfate [cytosol] | several | - | - | -
sulfate transport via ABC system, periplasmatic | ATP [cytosol] + H2O [cytosol] + sulfate [periplasm] => ADP [cytosol] + H+ [cytosol] + phosphate [cytosol] + sulfate [cytosol] | several | 3.6.3.25 | - | -
Spermidine diffusion extracellular to periplasm | Spermidine [extracellular space] <=> Spermidine [periplasm] | several | - | - | -
spermidine transport via ABC system, periplasmatic | ATP [cytosol] + H2O [cytosol] + Spermidine [periplasm] => ADP [cytosol] + H+ [cytosol] + phosphate [cytosol] + Spermidine [cytosol] | several | 3.6.3.31 | - | -
Sulfinpyrazone Glucuronide diffusion extracellular to periplasm | Sulfinpyrazone Glucuronide [extracellular space] <=> Sulfinpyrazone Glucuronide [periplasm] | several | - | - | -
Glucuronate transport in via proton symport Sulfinpyrazone Glucuronide, periplasmatic | H+ [periplasm] + Sulfinpyrazone Glucuronide [periplasm] => H+ [cytosol] + Sulfinpyrazone Glucuronide [cytosol] | several | - | - | -
Sulfinpyrazone Sulfone Glucuronide diffusion extracellular to periplasm | Sulfinpyrazone Sulfone Glucuronide [extracellular space] <=> Sulfinpyrazone Sulfone Glucuronide [periplasm] | several | - | - | -
Glucuronate transport in via proton symport Sulfinpyrazone Sulfone Glucuronide, periplasmatic | H+ [periplasm] + Sulfinpyrazone Sulfone Glucuronide [periplasm] => H+ [cytosol] + Sulfinpyrazone Sulfone Glucuronide [cytosol] | several | - | - | -
beta-glucuronidase reaction product export Sulfinpyrazone Sulfone, periplasmatic | Sulfinpyrazone Sulfone [cytosol] => Sulfinpyrazone Sulfone [periplasm] | several | - | - | -
Sulfinpyrazone Sulfone diffusion extracellular to periplasm | Sulfinpyrazone Sulfone [extracellular space] <=> Sulfinpyrazone Sulfone [periplasm] | several | - | - | -
beta-glucuronidase reaction product export Sulfinpyrazone, periplasmatic | Sulfinpyrazone [cytosol] => Sulfinpyrazone [periplasm] | several | - | - | -
Sulfinpyrazone diffusion extracellular to periplasm | Sulfinpyrazone [extracellular space] <=> Sulfinpyrazone [periplasm] | several | - | - | -
Sitagliptin M3 (Ether Glucuronide Conjugate Of A Hydroxylated Derivative) diffusion extracellular to periplasm | Sitagliptin M3 (Ether Glucuronide Conjugate Of A Hydroxylated Derivative) [extracellular space] <=> Sitagliptin M3 (Ether Glucuronide Conjugate Of A Hydroxylated Derivative) [periplasm] | several | - | - | -
Glucuronate transport in via proton symport Sitagliptin M3 (Ether Glucuronide Conjugate Of A Hydroxylated Derivative), periplasm... <Preview truncated at 128 characters> | H+ [periplasm] + Sitagliptin M3 (Ether Glucuronide Conjugate Of A Hydroxylated Derivative) [periplasm] => H+ [cytosol] + Sitagliptin M3 (Ether Glucuronide Conjugate Of A Hydroxylated Derivative) [cytosol] | several | - | - | -
Sitagliptin M4 (N-Carbomyl Glucuronide Conjugate) diffusion extracellular to periplasm | Sitagliptin M4 (N-Carbomyl Glucuronide Conjugate) [extracellular space] <=> Sitagliptin M4 (N-Carbomyl Glucuronide Conjugate) [periplasm] | several | - | - | -
Glucuronate transport in via proton symport Sitagliptin M4 (N-Carbomyl Glucuronide Conjugate), periplasmatic | H+ [periplasm] + Sitagliptin M4 (N-Carbomyl Glucuronide Conjugate) [periplasm] => H+ [cytosol] + Sitagliptin M4 (N-Carbomyl Glucuronide Conjugate) [cytosol] | several | - | - | -
beta-glucuronidase reaction product export Sitagliptin, periplasmatic | Sitagliptin [cytosol] => Sitagliptin [periplasm] | several | - | - | -
Sitagliptin diffusion extracellular to periplasm | Sitagliptin [extracellular space] <=> Sitagliptin [periplasm] | several | - | - | -
Sucrose diffusion extracellular to periplasm | Sucrose [extracellular space] <=> Sucrose [periplasm] | several | - | - | -
sucrose transport via PEP:Pyr PTS, periplasmatic | Phosphoenolpyruvate [cytosol] + Sucrose [periplasm] => Pyruvate [cytosol] + Sucrose 6-phosphate [cytosol] | several | - | - | -
sulfoacetate diffusion extracellular to periplasm | sulfoacetate [extracellular space] <=> sulfoacetate [periplasm] | several | - | - | -
sulfoacetate transport via ABC system, periplasmatic | ATP [cytosol] + H2O [cytosol] + sulfoacetate [periplasm] => ADP [cytosol] + H+ [cytosol] + phosphate [cytosol] + sulfoacetate [cytosol] | several | - | - | -
S-4-Hydroxywarfarin Glucuronate diffusion extracellular to periplasm | S-4-Hydroxywarfarin Glucuronate [extracellular space] <=> S-4-Hydroxywarfarin Glucuronate [periplasm] | several | - | - | -
Glucuronate transport in via proton symport S-4-Hydroxywarfarin Glucuronate, periplasmatic | S-4-Hydroxywarfarin Glucuronate [periplasm] + H+ [periplasm] => S-4-Hydroxywarfarin Glucuronate [cytosol] + H+ [cytosol] | several | - | - | -
beta-glucuronidase reaction product export S-4-Hydroxywarfarin, periplasmatic | S-4-Hydroxywarfarin [cytosol] => S-4-Hydroxywarfarin [periplasm] | several | - | - | -
S-4-Hydroxywarfarin diffusion extracellular to periplasm | S-4-Hydroxywarfarin [extracellular space] <=> S-4-Hydroxywarfarin [periplasm] | several | - | - | -
S-6-Hydroxywarfarin Glucuronate diffusion extracellular to periplasm | S-6-Hydroxywarfarin Glucuronate [extracellular space] <=> S-6-Hydroxywarfarin Glucuronate [periplasm] | several | - | - | -
Glucuronate transport in via proton symport S-6-Hydroxywarfarin Glucuronate, periplasmatic | S-6-Hydroxywarfarin Glucuronate [periplasm] + H+ [periplasm] => S-6-Hydroxywarfarin Glucuronate [cytosol] + H+ [cytosol] | several | - | - | -
beta-glucuronidase reaction product export S-6-Hydroxywarfarin, periplasmatic | S-6-Hydroxywarfarin [cytosol] => S-6-Hydroxywarfarin [periplasm] | several | - | - | -
S-6-Hydroxywarfarin diffusion extracellular to periplasm | S-6-Hydroxywarfarin [extracellular space] <=> S-6-Hydroxywarfarin [periplasm] | several | - | - | -
D-Tagaturonate diffusion extracellular to periplasm | D-Tagaturonate [extracellular space] <=> D-Tagaturonate [periplasm] | several | - | - | -
D-Tagaturonate transport via ABC system, periplasmatic | ATP [cytosol] + H2O [cytosol] + D-Tagaturonate [periplasm] => ADP [cytosol] + H+ [cytosol] + phosphate [cytosol] + D-Tagaturonate [cytosol] | several | - | - | -
N-(2-Methyl-3-Chlorophenyl)-Anthranilic Acid diffusion extracellular to periplasm | N-(2-Methyl-3-Chlorophenyl)-Anthranilic Acid [extracellular space] <=> N-(2-Methyl-3-Chlorophenyl)-Anthranilic Acid [periplasm] | several | - | - | -
Glucuronate transport in via proton symport N-(2-Methyl-3-Chlorophenyl)-Anthranilic Acid, periplasmatic | H+ [periplasm] + N-(2-Methyl-3-Chlorophenyl)-Anthranilic Acid [periplasm] => H+ [cytosol] + N-(2-Methyl-3-Chlorophenyl)-Anthranilic Acid [cytosol] | several | - | - | -
Taurine diffusion extracellular to periplasm | Taurine [extracellular space] <=> Taurine [periplasm] | several | - | - | -
taurine transport via ABC system, periplasmatic | ATP [cytosol] + H2O [cytosol] + Taurine [periplasm] => ADP [cytosol] + H+ [cytosol] + phosphate [cytosol] + Taurine [cytosol] | several | 3.6.3.36 | - | -
Taurocholate diffusion extracellular to periplasm | taurocholate [extracellular space] <=> taurocholate [periplasm] | several | - | - | -
taurochenodeoxycholate diffusion extracellular to periplasm | taurochenodeoxycholate [extracellular space] <=> taurochenodeoxycholate [periplasm] | several | - | - | -
Taurodeoxycholic acid diffusion extracellular to periplasm | Taurodeoxycholic acid [extracellular space] <=> Taurodeoxycholic acid [periplasm] | several | - | - | -
Troglitazone Glucuronide diffusion extracellular to periplasm | Troglitazone Glucuronide [extracellular space] <=> Troglitazone Glucuronide [periplasm] | several | - | - | -
Glucuronate transport in via proton symport Troglitazone Glucuronide, periplasmatic | H+ [periplasm] + Troglitazone Glucuronide [periplasm] => H+ [cytosol] + Troglitazone Glucuronide [cytosol] | several | - | - | -
beta-glucuronidase reaction product export Troglitazone, periplasmatic | Troglitazone [cytosol] => Troglitazone [periplasm] | several | - | - | -
Troglitazone diffusion extracellular to periplasm | Troglitazone [extracellular space] <=> Troglitazone [periplasm] | several | - | - | -
Tetrahydrofolate secretion, periplasmatic | 5,6,7,8-Tetrahydrofolate [cytosol] => 5,6,7,8-Tetrahydrofolate [periplasm] | several | - | - | -
5,6,7,8-Tetrahydrofolate diffusion extracellular to periplasm | 5,6,7,8-Tetrahydrofolate [extracellular space] <=> 5,6,7,8-Tetrahydrofolate [periplasm] | several | - | - | -
Thiamin diffusion extracellular to periplasm | Thiamin [extracellular space] <=> Thiamin [periplasm] | several | - | - | -
thiamine transport via ABC system, periplasmatic | ATP [cytosol] + H2O [cytosol] + Thiamin [periplasm] => ADP [cytosol] + H+ [cytosol] + phosphate [cytosol] + Thiamin [cytosol] | several | - | - | -
Thiamine Transport in via Proton Antiport, periplasmatic | H+ [cytosol] + Thiamin [periplasm] <=> H+ [periplasm] + Thiamin [cytosol] | several | - | - | -
L-threonine diffusion extracellular to periplasm | L-threonine [extracellular space] <=> L-threonine [periplasm] | several | - | - | -
L-threonine reversible transport via proton symport, periplasmatic | H+ [periplasm] + L-threonine [periplasm] <=> H+ [cytosol] + L-threonine [cytosol] | several | - | - | -
beta-glucuronidase reaction product export thiomethyl-sulphoxide-conjugate-acetaminophen, periplasmatic | thiomethyl-sulphoxide-conjugate-acetaminophen [cytosol] => thiomethyl-sulphoxide-conjugate-acetaminophen [periplasm] | several | - | - | -
thiomethyl-sulphoxide-conjugate-acetaminophen diffusion extracellular to periplasm | thiomethyl-sulphoxide-conjugate-acetaminophen [extracellular space] <=> thiomethyl-sulphoxide-conjugate-acetaminophen [periplasm] | several | - | - | -
Thymidine diffusion extracellular to periplasm | Thymidine [extracellular space] <=> Thymidine [periplasm] | several | - | - | -
Thymidine Transport in via Proton Symport Reversible, periplasmatic | H+ [periplasm] + Thymidine [periplasm] <=> H+ [cytosol] + Thymidine [cytosol] | several | - | - | -
beta-glucuronidase reaction product export Tolfenamic Acid 1A, periplasmatic | Tolfenamic Acid 1A [cytosol] => Tolfenamic Acid 1A [periplasm] | several | - | - | -
Tolfenamic Acid 1A diffusion extracellular to periplasm | Tolfenamic Acid 1A [extracellular space] <=> Tolfenamic Acid 1A [periplasm] | several | - | - | -
beta-glucuronidase reaction product export Tolfenamic Acid 1B, periplasmatic | Tolfenamic Acid 1B [cytosol] => Tolfenamic Acid 1B [periplasm] | several | - | - | -
Tolfenamic Acid 1B diffusion extracellular to periplasm | Tolfenamic Acid 1B [extracellular space] <=> Tolfenamic Acid 1B [periplasm] | several | - | - | -
beta-glucuronidase reaction product export Tolfenamic Acid 1X, periplasmatic | Tolfenamic Acid 1X [cytosol] => Tolfenamic Acid 1X [periplasm] | several | - | - | -
Tolfenamic Acid 1X diffusion extracellular to periplasm | Tolfenamic Acid 1X [extracellular space] <=> Tolfenamic Acid 1X [periplasm] | several | - | - | -
beta-glucuronidase reaction product export Tolfenamic Acid 2A, periplasmatic | Tolfenamic Acid 2A [cytosol] => Tolfenamic Acid 2A [periplasm] | several | - | - | -
Tolfenamic Acid 2A diffusion extracellular to periplasm | Tolfenamic Acid 2A [extracellular space] <=> Tolfenamic Acid 2A [periplasm] | several | - | - | -
beta-glucuronidase reaction product export Tolfenamic Acid 2, periplasmatic | Tolfenamic Acid 2 [cytosol] => Tolfenamic Acid 2 [periplasm] | several | - | - | -
Tolfenamic Acid 2 diffusion extracellular to periplasm | Tolfenamic Acid 2 [extracellular space] <=> Tolfenamic Acid 2 [periplasm] | several | - | - | -
beta-glucuronidase reaction product export Tolfenamic Acid 3, periplasmatic | Tolfenamic Acid 3 [cytosol] => Tolfenamic Acid 3 [periplasm] | several | - | - | -
Tolfenamic Acid 3 diffusion extracellular to periplasm | Tolfenamic Acid 3 [extracellular space] <=> Tolfenamic Acid 3 [periplasm] | several | - | - | -
beta-glucuronidase reaction product export Tolfenamic Acid 4, periplasmatic | Tolfenamic Acid 4 [cytosol] => Tolfenamic Acid 4 [periplasm] | several | - | - | -
Tolfenamic Acid 4 diffusion extracellular to periplasm | Tolfenamic Acid 4 [extracellular space] <=> Tolfenamic Acid 4 [periplasm] | several | - | - | -
N-(2-Hydroxymethyl-3-Chlorophenyl)-Anthranilic Acid  diffusion extracellular to periplasm | N-(2-Hydroxymethyl-3-Chlorophenyl)-Anthranilic Acid [extracellular space] <=> N-(2-Hydroxymethyl-3-Chlorophenyl)-Anthranilic Acid [periplasm] | several | - | - | -
Glucuronate transport in via proton symport N-(2-Hydroxymethyl-3-Chlorophenyl)-Anthranilic Acid, periplasmatic | H+ [periplasm] + N-(2-Hydroxymethyl-3-Chlorophenyl)-Anthranilic Acid [periplasm] => H+ [cytosol] + N-(2-Hydroxymethyl-3-Chlorophenyl)-Anthranilic Acid [cytosol] | several | - | - | -
N-(2-Hydroxymethyl-3-Chloro-4-Hydroxyphenyl)-Anthranilic Acid  diffusion extracellular to periplasm | N-(2-Hydroxymethyl-3-Chloro-4-Hydroxyphenyl)-Anthranilic Acid [extracellular space] <=> N-(2-Hydroxymethyl-3-Chloro-4-Hydroxyphenyl)-Anthranilic Acid [periplasm] | several | - | - | -
Glucuronate transport in via proton symport N-(2-Hydroxymethyl-3-Chloro-4-Hydroxyphenyl)-Anthranilic Acid, periplasmatic | H+ [periplasm] + N-(2-Hydroxymethyl-3-Chloro-4-Hydroxyphenyl)-Anthranilic Acid [periplasm] => H+ [cytosol] + N-(2-Hydroxymethyl-3-Chloro-4-Hydroxyphenyl)-Anthranilic Acid [cytosol] | several | - | - | -
N-(2-Formyl-3-Chlorophenyl) Anthranilic Acid  diffusion extracellular to periplasm | N-(2-Formyl-3-Chlorophenyl) Anthranilic Acid [extracellular space] <=> N-(2-Formyl-3-Chlorophenyl) Anthranilic Acid [periplasm] | several | - | - | -
Glucuronate transport in via proton symport N-(2-Formyl-3-Chlorophenyl) Anthranilic Acid, periplasmatic | H+ [periplasm] + N-(2-Formyl-3-Chlorophenyl) Anthranilic Acid [periplasm] => H+ [cytosol] + N-(2-Formyl-3-Chlorophenyl) Anthranilic Acid [cytosol] | several | - | - | -
Tolfenamic Acid M4A diffusion extracellular to periplasm | Tolfenamic Acid M4A [extracellular space] <=> Tolfenamic Acid M4A [periplasm] | several | - | - | -
Glucuronate transport in via proton symport Tolfenamic Acid M4A, periplasmatic | H+ [periplasm] + Tolfenamic Acid M4A [periplasm] => H+ [cytosol] + Tolfenamic Acid M4A [cytosol] | several | - | - | -
N-(2-Methyl-3- Chloro-4-Hydroxyphenyl)-Anthranilic Acid  diffusion extracellular to periplasm | N-(2-Methyl-3- Chloro-4-Hydroxyphenyl)-Anthranilic Acid [extracellular space] <=> N-(2-Methyl-3- Chloro-4-Hydroxyphenyl)-Anthranilic Acid [periplasm] | several | - | - | -
Glucuronate transport in via proton symport N-(2-Methyl-3- Chloro-4-Hydroxyphenyl)-Anthranilic Acid, periplasmatic | H+ [periplasm] + N-(2-Methyl-3- Chloro-4-Hydroxyphenyl)-Anthranilic Acid [periplasm] => H+ [cytosol] + N-(2-Methyl-3- Chloro-4-Hydroxyphenyl)-Anthranilic Acid [cytosol] | several | - | - | -
Tolfenamic Acid M5A diffusion extracellular to periplasm | Tolfenamic Acid M5A [extracellular space] <=> Tolfenamic Acid M5A [periplasm] | several | - | - | -
Glucuronate transport in via proton symport Tolfenamic Acid M5A, periplasmatic | H+ [periplasm] + Tolfenamic Acid M5A [periplasm] => H+ [cytosol] + Tolfenamic Acid M5A [cytosol] | several | - | - | -
Tolfenamic Acid M5B diffusion extracellular to periplasm | Tolfenamic Acid M5B [extracellular space] <=> Tolfenamic Acid M5B [periplasm] | several | - | - | -
Glucuronate transport in via proton symport Tolfenamic Acid M5B, periplasmatic | H+ [periplasm] + Tolfenamic Acid M5B [periplasm] => H+ [cytosol] + Tolfenamic Acid M5B [cytosol] | several | - | - | -
N-(2-Methyl-3-Chloro-5-Hydroxyphenyl)-Anthranilic Acid  diffusion extracellular to periplasm | N-(2-Methyl-3-Chloro-5-Hydroxyphenyl)-Anthranilic Acid [extracellular space] <=> N-(2-Methyl-3-Chloro-5-Hydroxyphenyl)-Anthranilic Acid [periplasm] | several | - | - | -
Glucuronate transport in via proton symport N-(2-Methyl-3-Chloro-5-Hydroxyphenyl)-Anthranilic Acid, periplasmatic | H+ [periplasm] + N-(2-Methyl-3-Chloro-5-Hydroxyphenyl)-Anthranilic Acid [periplasm] => H+ [cytosol] + N-(2-Methyl-3-Chloro-5-Hydroxyphenyl)-Anthranilic Acid [cytosol] | several | - | - | -
beta-glucuronidase reaction product export N-(2-Methyl-3-Chloro-5-Hydroxyphenyl)-Anthranilic Acid, periplasmatic | N-(2-Methyl-3-Chloro-5-Hydroxyphenyl)-Anthranilic Acid [cytosol] => N-(2-Methyl-3-Chloro-5-Hydroxyphenyl)-Anthranilic Acid [periplasm] | several | - | - | -
N-(2-Carboxy-3-Chlorophenyl)-Anthranilic Acid  diffusion extracellular to periplasm | N-(2-Carboxy-3-Chlorophenyl)-Anthranilic Acid [extracellular space] <=> N-(2-Carboxy-3-Chlorophenyl)-Anthranilic Acid [periplasm] | several | - | - | -
Glucuronate transport in via proton symport N-(2-Carboxy-3-Chlorophenyl)-Anthranilic Acid, periplasmatic | H+ [periplasm] + N-(2-Carboxy-3-Chlorophenyl)-Anthranilic Acid [periplasm] => H+ [cytosol] + N-(2-Carboxy-3-Chlorophenyl)-Anthranilic Acid [cytosol] | several | - | - | -
N-(2-Methyl-3-Chloro-4-Metoxyphenyl)-Anthranilic Acid  diffusion extracellular to periplasm | N-(2-Methyl-3-Chloro-4-Metoxyphenyl)-Anthranilic Acid [extracellular space] <=> N-(2-Methyl-3-Chloro-4-Metoxyphenyl)-Anthranilic Acid [periplasm] | several | - | - | -
Glucuronate transport in via proton symport N-(2-Methyl-3-Chloro-4-Metoxyphenyl)-Anthranilic Acid, periplasmatic | H+ [periplasm] + N-(2-Methyl-3-Chloro-4-Metoxyphenyl)-Anthranilic Acid [periplasm] => H+ [cytosol] + N-(2-Methyl-3-Chloro-4-Metoxyphenyl)-Anthranilic Acid [cytosol] | several | - | - | -
beta-glucuronidase reaction product export Tolfenamic Acid, periplasmatic | Tolfenamic Acid [cytosol] => Tolfenamic Acid [periplasm] | several | - | - | -
Tolfenamic Acid diffusion extracellular to periplasm | Tolfenamic Acid [extracellular space] <=> Tolfenamic Acid [periplasm] | several | - | - | -
Telmisartan Glucuronide diffusion extracellular to periplasm | Telmisartan Glucuronide [extracellular space] <=> Telmisartan Glucuronide [periplasm] | several | - | - | -
Glucuronate transport in via proton symport Telmisartan Glucuronide, periplasmatic | H+ [periplasm] + Telmisartan Glucuronide [periplasm] => H+ [cytosol] + Telmisartan Glucuronide [cytosol] | several | - | - | -
beta-glucuronidase reaction product export Telmisartan, periplasmatic | Telmisartan [cytosol] => Telmisartan [periplasm] | several | - | - | -
Telmisartan diffusion extracellular to periplasm | Telmisartan [extracellular space] <=> Telmisartan [periplasm] | several | - | - | -
beta-glucuronidase reaction product export thiomethyl-conjugate-acetaminophen, periplasmatic | thiomethyl-conjugate-acetaminophen [cytosol] => thiomethyl-conjugate-acetaminophen [periplasm] | several | - | - | -
thiomethyl-conjugate-acetaminophen diffusion extracellular to periplasm | thiomethyl-conjugate-acetaminophen [extracellular space] <=> thiomethyl-conjugate-acetaminophen [periplasm] | several | - | - | -
Trimethylamine N-oxide diffusion extracellular to periplasm | Trimethylamine N-oxide [extracellular space] <=> Trimethylamine N-oxide [periplasm] | several | - | - | -
trimethylamine diffusion extracellular to periplasm | trimethylamine [extracellular space] <=> trimethylamine [periplasm] | several | - | - | -
Tolcapone N-Acetyl Amino Glucuronide diffusion extracellular to periplasm | Tolcapone N-Acetyl Amino Glucuronide [extracellular space] <=> Tolcapone N-Acetyl Amino Glucuronide [periplasm] | several | - | - | -
Glucuronate transport in via proton symport Tolcapone N-Acetyl Amino Glucuronide, periplasmatic | H+ [periplasm] + Tolcapone N-Acetyl Amino Glucuronide [periplasm] => H+ [cytosol] + Tolcapone N-Acetyl Amino Glucuronide [cytosol] | several | - | - | -
beta-glucuronidase reaction product export Tolcapone N-Acetyl Amino Metabolite, periplasmatic | Tolcapone N-Acetyl Amino Metabolite [cytosol] => Tolcapone N-Acetyl Amino Metabolite [periplasm] | several | - | - | -
Tolcapone N-Acetyl Amino Metabolite diffusion extracellular to periplasm | Tolcapone N-Acetyl Amino Metabolite [extracellular space] <=> Tolcapone N-Acetyl Amino Metabolite [periplasm] | several | - | - | -
Tolcapone Amine Glucuronide diffusion extracellular to periplasm | Tolcapone Amine Glucuronide [extracellular space] <=> Tolcapone Amine Glucuronide [periplasm] | several | - | - | -
Glucuronate transport in via proton symport Tolcapone Amine Glucuronide, periplasmatic | H+ [periplasm] + Tolcapone Amine Glucuronide [periplasm] => H+ [cytosol] + Tolcapone Amine Glucuronide [cytosol] | several | - | - | -
beta-glucuronidase reaction product export Tolcapone Amine Derivative, periplasmatic | Tolcapone Amine Derivative [cytosol] => Tolcapone Amine Derivative [periplasm] | several | - | - | -
Tolcapone Amine Derivative diffusion extracellular to periplasm | Tolcapone Amine Derivative [extracellular space] <=> Tolcapone Amine Derivative [periplasm] | several | - | - | -
Tolcapone 3-Beta-D-Glucuronide diffusion extracellular to periplasm | Tolcapone 3-Beta-D-Glucuronide [extracellular space] <=> Tolcapone 3-Beta-D-Glucuronide [periplasm] | several | - | - | -
Glucuronate transport in via proton symport Tolcapone 3-Beta-D-Glucuronide, periplasmatic | H+ [periplasm] + Tolcapone 3-Beta-D-Glucuronide [periplasm] => H+ [cytosol] + Tolcapone 3-Beta-D-Glucuronide [cytosol] | several | - | - | -
beta-glucuronidase reaction product export Tolcapone?Ñ?è, periplasmatic | Tolcapone [cytosol] => Tolcapone [periplasm] | several | - | - | -
Tolcapone?Ñ?è diffusion extracellular to periplasm | Tolcapone [extracellular space] <=> Tolcapone [periplasm] | several | - | - | -
beta-glucuronidase reaction product export Tempol Hydroxylamine, periplasmatic | Tempol Hydroxylamine [cytosol] => Tempol Hydroxylamine [periplasm] | several | - | - | -
Tempol Hydroxylamine diffusion extracellular to periplasm | Tempol Hydroxylamine [extracellular space] <=> Tempol Hydroxylamine [periplasm] | several | - | - | -
Tempol 1-O-Glucuronide And 4-O-Glucoside diffusion extracellular to periplasm | Tempol 1-O-Glucuronide And 4-O-Glucoside [extracellular space] <=> Tempol 1-O-Glucuronide And 4-O-Glucoside [periplasm] | several | - | - | -
Glucuronate transport in via proton symport Tempol 1-O-Glucuronide And 4-O-Glucoside, periplasmatic | H+ [periplasm] + Tempol 1-O-Glucuronide And 4-O-Glucoside [periplasm] => H+ [cytosol] + Tempol 1-O-Glucuronide And 4-O-Glucoside [cytosol] | several | - | - | -
Tempol 4-O-Glucuronide diffusion extracellular to periplasm | Tempol 4-O-Glucuronide [extracellular space] <=> Tempol 4-O-Glucuronide [periplasm] | several | - | - | -
Glucuronate transport in via proton symport Tempol 4-O-Glucuronide, periplasmatic | H+ [periplasm] + Tempol 4-O-Glucuronide [periplasm] => H+ [cytosol] + Tempol 4-O-Glucuronide [cytosol] | several | - | - | -
beta-glucuronidase reaction product export Tempol 4-O-Glucoside, periplasmatic | Tempol 4-O-Glucoside [cytosol] => Tempol 4-O-Glucoside [periplasm] | several | - | - | -
Tempol 4-O-Glucoside diffusion extracellular to periplasm | Tempol 4-O-Glucoside [extracellular space] <=> Tempol 4-O-Glucoside [periplasm] | several | - | - | -
Trehalose diffusion extracellular to periplasm | Trehalose [extracellular space] <=> Trehalose [periplasm] | several | - | - | -
trehalose transport via PEP:Pyr PTS, periplasmatic | Phosphoenolpyruvate [cytosol] + Trehalose [periplasm] => Pyruvate [cytosol] + alpha,alpha-Trehalose 6-phosphate [cytosol] | several | 2.7.1.69 | - | -
L-tryptophan diffusion extracellular to periplasm | L-tryptophan [extracellular space] <=> L-tryptophan [periplasm] | several | - | - | -
L-tryptophan reversible transport via proton symport, periplasmatic | H+ [periplasm] + L-tryptophan [periplasm] <=> H+ [cytosol] + L-tryptophan [cytosol] | several | - | - | -
thiomethyl-sulphoxide-acetaminophen-glucuronide diffusion extracellular to periplasm | thiomethyl-sulphoxide-acetaminophen-glucuronide [extracellular space] <=> thiomethyl-sulphoxide-acetaminophen-glucuronide [periplasm] | several | - | - | -
Glucuronate transport in via proton symport thiomethyl-sulphoxide-acetaminophen-glucuronide, periplasmatic | H+ [periplasm] + thiomethyl-sulphoxide-acetaminophen-glucuronide [periplasm] => H+ [cytosol] + thiomethyl-sulphoxide-acetaminophen-glucuronide [cytosol] | several | - | - | -
thiosulfate(2-) diffusion extracellular to periplasm | thiosulfate(2-) [extracellular space] <=> thiosulfate(2-) [periplasm] | several | - | - | -
thiosulfate transport via ABC system, periplasmatic | ATP [cytosol] + H2O [cytosol] + thiosulfate(2-) [periplasm] => ADP [cytosol] + H+ [cytosol] + phosphate [cytosol] + thiosulfate(2-) [cytosol] | several | 3.6.3.25 | - | -
tetradecanoate (n-C14:0) diffusion extracellular to periplasm | tetradecanoate (n-C14:0) [extracellular space] <=> tetradecanoate (n-C14:0) [periplasm] | several | - | - | -
Tetradecanoate transport via proton symport, periplasmatic | H+ [periplasm] + tetradecanoate (n-C14:0) [periplasm] => H+ [cytosol] + tetradecanoate (n-C14:0) [cytosol] | several | - | - | -
L-tyrosine diffusion extracellular to periplasm | L-tyrosine [extracellular space] <=> L-tyrosine [periplasm] | several | - | - | -
L-tyrosine reversible transport via proton symport, periplasmatic | H+ [periplasm] + L-tyrosine [periplasm] <=> H+ [cytosol] + L-tyrosine [cytosol] | several | - | - | -
uracil diffusion extracellular to periplasm | uracil [extracellular space] <=> uracil [periplasm] | several | - | - | -
uracil transport in via proton symport, periplasmatic | H+ [periplasm] + uracil [periplasm] => H+ [cytosol] + uracil [cytosol] | several | - | - | -
Uridine diffusion extracellular to periplasm | Uridine [extracellular space] <=> Uridine [periplasm] | several | - | - | -
Uridine Transport in via Proton Symport Reversible, periplasmatic | H+ [periplasm] + Uridine [periplasm] <=> H+ [cytosol] + Uridine [cytosol] | several | - | - | -
L-valine diffusion extracellular to periplasm | L-valine [extracellular space] <=> L-valine [periplasm] | several | - | - | -
L-valine transport via ABC system, periplasmatic | ATP [cytosol] + H2O [cytosol] + L-valine [periplasm] => ADP [cytosol] + H+ [cytosol] + phosphate [cytosol] + L-valine [cytosol] | several | - | - | -
L-valine reversible transport via proton symport, periplasmatic | H+ [periplasm] + L-valine [periplasm] <=> H+ [cytosol] + L-valine [cytosol] | several | - | - | -
Xanthine diffusion extracellular to periplasm | Xanthine [extracellular space] <=> Xanthine [periplasm] | several | - | - | -
xanthine transport in via proton symport, periplasmatic | H+ [periplasm] + Xanthine [periplasm] => H+ [cytosol] + Xanthine [cytosol] | several | - | - | -
xanthosine diffusion extracellular to periplasm | xanthosine [extracellular space] <=> xanthosine [periplasm] | several | - | - | -
Xanthosine transport via proton symport (periplasm), periplasmatic | H+ [periplasm] + xanthosine [periplasm] <=> H+ [cytosol] + xanthosine [cytosol] | several | - | - | -
aldehydo-D-xylose diffusion extracellular to periplasm | aldehydo-D-xylose [extracellular space] <=> aldehydo-D-xylose [periplasm] | several | - | - | -
D-xylose transport via ABC system, periplasmatic | ATP [cytosol] + H2O [cytosol] + aldehydo-D-xylose [periplasm] => ADP [cytosol] + H+ [cytosol] + phosphate [cytosol] + aldehydo-D-xylose [cytosol] | several | - | - | -
D-Xylose Reversible Transport, periplasmatic | aldehydo-D-xylose [periplasm] <=> aldehydo-D-xylose [cytosol] | several | - | - | -
Zinc diffusion extracellular to periplasm | Zinc [extracellular space] <=> Zinc [periplasm] | several | - | - | -
zinc transport via ABC system, periplasmatic | ATP [cytosol] + H2O [cytosol] + Zinc [periplasm] => ADP [cytosol] + H+ [cytosol] + phosphate [cytosol] + Zinc [cytosol] | several | 3.6.3.5 | - | -